Nucleotide metabolism - Stenotrophomonas sp. MYb57
KEGG pathway stem01232
Organism: Stenotrophomonas sp. MYb57 (Prokaryotes > Bacteria > other Gammaproteobacteria > Stenotrophomonas)
Derived from the reference map by orthology, which does not show that the pathway is active here.
Class: Pathway map

## Deoxyribonucleotide biosynthesis, ADP/GDP/CDP/UDP => dATP/dGTP/dCTP/dUTP (module M00053, complete in this genome)
1) ADP => dADP. dADP + Thioredoxin disulfide + H2O <=> Thioredoxin + ADP (R02017, EC 1.17.4.1). Catalysed by ribonucleoside-diphosphate reductase alpha chain: CLM74_01095, CLM74_12540; ribonucleoside-diphosphate reductase beta chain: CLM74_01100, CLM74_12535.
2) dADP <=> dATP. ATP + dADP <=> ADP + dATP (R01137, EC 2.7.4.6). Catalysed by nucleoside-diphosphate kinase: CLM74_09330.
3) New starting compound: GDP => dGDP. dGDP + Thioredoxin disulfide + H2O <=> GDP + Thioredoxin (R02019, EC 1.17.4.1). Catalysed by ribonucleoside-diphosphate reductase alpha chain: CLM74_01095, CLM74_12540; ribonucleoside-diphosphate reductase beta chain: CLM74_01100, CLM74_12535.
4) dGDP <=> dGTP. ATP + dGDP <=> ADP + dGTP (R01857, EC 2.7.4.6). Catalysed by nucleoside-diphosphate kinase: CLM74_09330.
5) New starting compound: CDP => dCDP. dCDP + Thioredoxin disulfide + H2O <=> Thioredoxin + CDP (R02024, EC 1.17.4.1). Catalysed by ribonucleoside-diphosphate reductase alpha chain: CLM74_01095, CLM74_12540; ribonucleoside-diphosphate reductase beta chain: CLM74_01100, CLM74_12535.
6) dCDP <=> dCTP. ATP + dCDP <=> ADP + dCTP (R02326, EC 2.7.4.6). Catalysed by nucleoside-diphosphate kinase: CLM74_09330.
7) New starting compound: UDP <=> dUDP. dUDP + Thioredoxin disulfide + H2O <=> Thioredoxin + UDP (R02018, EC 1.17.4.1). Catalysed by ribonucleoside-diphosphate reductase alpha chain: CLM74_01095, CLM74_12540; ribonucleoside-diphosphate reductase beta chain: CLM74_01100, CLM74_12535.
8) dUDP <=> dUTP. ATP + dUDP <=> ADP + dUTP (R02331, EC 2.7.4.6). Catalysed by nucleoside-diphosphate kinase: CLM74_09330.

## Pyrimidine deoxyribonucleotide biosynthesis, UDP => dTTP (module M00938, complete in this genome)
1) UDP <=> dUDP. Reaction R02018 (CLM74_01095, CLM74_12540, CLM74_01100, CLM74_12535), as in step 7 of module M00053.
2) dUDP <=> dUTP. Reaction R02331 (CLM74_09330), as in step 8 of module M00053.
3) dUTP => dUMP. dUTP + H2O <=> dUMP + Diphosphate (R02100, EC 3.6.1.23). Catalysed by dUTP diphosphatase: CLM74_01550.
4) dUMP => dTMP. dUMP + 5,10-Methylenetetrahydrofolate <=> Dihydrofolate + dTMP (R02101, EC 2.1.1.45). Catalysed by thymidylate synthase: CLM74_03610.
5) dTMP => dTDP. ATP + dTMP <=> ADP + dTDP (R02094, EC 2.7.4.9). Catalysed by dTMP kinase: CLM74_04725.
6) dTDP <=> dTTP. ATP + dTDP <=> ADP + dTTP (R02093, EC 2.7.4.6). Catalysed by nucleoside-diphosphate kinase: CLM74_09330.

## Guanine ribonucleotide biosynthesis, IMP => GDP,GTP (module M00050, complete in this genome)
1) IMP => Xanthosine 5'-phosphate. IMP + NAD+ + H2O <=> Xanthosine 5'-phosphate + NADH + H+ (R01130, EC 1.1.1.205). Catalysed by IMP dehydrogenase: CLM74_09385.
2) Xanthosine 5'-phosphate => GMP. ATP + Xanthosine 5'-phosphate + Ammonia <=> AMP + Diphosphate + GMP (R01230, EC 6.3.5.2). Catalysed by GMP synthase (glutamine-hydrolysing): CLM74_09390, CLM74_12960, CLM74_20945. Alternatively: ATP + Xanthosine 5'-phosphate + L-Glutamine + H2O <=> AMP + Diphosphate + GMP + L-Glutamate (R01231, EC 6.3.5.2). Catalysed by GMP synthase (glutamine-hydrolysing): CLM74_09390, CLM74_12960, CLM74_20945.
3) GMP <=> GDP. ATP + GMP <=> ADP + GDP (R00332, EC 2.7.4.8). Catalysed by guanylate kinase: CLM74_17230.
4) GDP <=> GTP. ATP + GDP <=> ADP + GTP (R00330, EC 2.7.4.6). Catalysed by nucleoside-diphosphate kinase: CLM74_09330.

## Pyrimidine ribonucleotide biosynthesis, UMP => UDP/UTP,CDP/CTP (module M00052, complete in this genome)
1) UMP <=> UDP. ATP + UMP <=> ADP + UDP (R00158, EC 2.7.4.22). Catalysed by uridylate kinase: CLM74_07225.
2) UDP <=> UTP. ATP + UDP <=> ADP + UTP (R00156, EC 2.7.4.6). Catalysed by nucleoside-diphosphate kinase: CLM74_09330.
3) UTP => CTP. ATP + UTP + Ammonia <=> ADP + Orthophosphate + CTP (R00571, EC 6.3.4.2). Catalysed by CTP synthase: pyrG (CLM74_08245). Alternatively: ATP + UTP + L-Glutamine + H2O <=> ADP + Orthophosphate + CTP + L-Glutamate (R00573, EC 6.3.4.2). Catalysed by CTP synthase: pyrG.
4) CTP <=> CDP. ATP + CDP <=> ADP + CTP (R00570, EC 2.7.4.6). Catalysed by nucleoside-diphosphate kinase: CLM74_09330.

## Adenine ribonucleotide degradation, AMP => Urate (module M00958, complete in this genome)
1) AMP => IMP. Reaction R00181. No gene is listed for this step.
2) IMP => Inosine. IMP + H2O <=> Inosine + Orthophosphate (R01126, EC 3.1.3.5). Catalysed by 5'-nucleotidase: CLM74_13835; 5'/3'-nucleotidase: CLM74_08295.
3) From the substrate of step 1: AMP => Adenosine. AMP + H2O <=> Adenosine + Orthophosphate (R00183, EC 3.1.3.5). Catalysed by 5'-nucleotidase: CLM74_13835; 5'/3'-nucleotidase: CLM74_08295.
4) Adenosine => Inosine. Adenosine + H2O <=> Inosine + Ammonia (R01560, EC 3.5.4.4). Catalysed by purine-nucleoside/S-methyl-5'-thioadenosine phosphorylase / adenosine deaminase: CLM74_16765.
5) Inosine <=> Hypoxanthine. Inosine + Orthophosphate <=> Hypoxanthine + alpha-D-Ribose 1-phosphate (R01863, EC 2.4.2.1). Catalysed by purine-nucleoside/S-methyl-5'-thioadenosine phosphorylase / adenosine deaminase: CLM74_16765.
6) Hypoxanthine => Xanthine. Hypoxanthine + NAD+ + H2O <=> Xanthine + NADH + H+ (R01768, EC 1.17.1.4). Catalysed by xanthine dehydrogenase YagR molybdenum-binding subunit: CLM74_11645; xanthine dehydrogenase YagS FAD-binding subunit: CLM74_11640; xanthine dehydrogenase YagT iron-sulfur-binding subunit: CLM74_11635.
7) Xanthine => Urate. Xanthine + NAD+ + H2O <=> Urate + NADH + H+ (R02103, EC 1.17.1.4). Catalysed by xanthine dehydrogenase YagR molybdenum-binding subunit: CLM74_11645; xanthine dehydrogenase YagS FAD-binding subunit: CLM74_11640; xanthine dehydrogenase YagT iron-sulfur-binding subunit: CLM74_11635.

## Adenine ribonucleotide biosynthesis, IMP => ADP,ATP (module M00049, complete in this genome)
1) IMP => N6-(1,2-Dicarboxyethyl)-AMP. GTP + IMP + L-Aspartate <=> GDP + Orthophosphate + N6-(1,2-Dicarboxyethyl)-AMP (R01135, EC 6.3.4.4). Catalysed by adenylosuccinate synthase: CLM74_15995.
2) N6-(1,2-Dicarboxyethyl)-AMP => AMP. N6-(1,2-Dicarboxyethyl)-AMP <=> Fumarate + AMP (R01083, EC 4.3.2.2). Catalysed by adenylosuccinate lyase: CLM74_13955.
3) AMP <=> ADP. ATP + AMP <=> 2 ADP (R00127, EC 2.7.4.3). Catalysed by adenylate kinase: CLM74_17395.
4) ADP <=> ATP. ATP + NDP <=> ADP + Nucleoside triphosphate (R00331, EC 2.7.4.6). Catalysed by nucleoside-diphosphate kinase: CLM74_09330.

## Guanine ribonucleotide degradation, GMP => Urate (module M00959, partly present)
1) GMP => Guanosine. GMP + H2O <=> Guanosine + Orthophosphate (R01227, EC 3.1.3.5). Catalysed by 5'-nucleotidase: CLM74_13835; 5'/3'-nucleotidase: CLM74_08295.
2) Guanosine <=> Guanine. Guanosine + Orthophosphate <=> Guanine + alpha-D-Ribose 1-phosphate (R02147, EC 2.4.2.1). Catalysed by purine-nucleoside/S-methyl-5'-thioadenosine phosphorylase / adenosine deaminase: CLM74_16765.
3) Guanine => Xanthine. Reaction R01676. No gene is listed for this step.
4) Xanthine => Urate. Reaction R02103 (CLM74_11645, CLM74_11640, CLM74_11635), as in step 7 of module M00958.

## Further reactions
* AMP => Adenine. AMP + H2O <=> Adenine + D-Ribose 5-phosphate (R00182, EC 3.2.2.4). Catalysed by AMP nucleosidase: CLM74_17755; pyrimidine/purine-5'-nucleotide nucleosidase: CLM74_07805.
* Adenine <=> AMP. AMP + Diphosphate <=> Adenine + 5-Phospho-alpha-D-ribose 1-diphosphate (R00190, EC 2.4.2.7). Catalysed by adenine phosphoribosyltransferase: CLM74_09190.
* Hypoxanthine => IMP. IMP + Diphosphate <=> Hypoxanthine + 5-Phospho-alpha-D-ribose 1-diphosphate (R01132, EC 2.4.2.8). Catalysed by hypoxanthine phosphoribosyltransferase: CLM74_15745.
* dGMP => Deoxyguanosine. dGMP + H2O <=> Deoxyguanosine + Orthophosphate (R01968, EC 3.1.3.5). Catalysed by 5'-nucleotidase: CLM74_13835; 5'/3'-nucleotidase: CLM74_08295.
* Guanine => GMP. GMP + Diphosphate <=> Guanine + 5-Phospho-alpha-D-ribose 1-diphosphate (R01229, EC 2.4.2.8). Catalysed by hypoxanthine phosphoribosyltransferase: CLM74_15745.
* dGMP <=> dGDP. ATP + dGMP <=> ADP + dGDP (R02090, EC 2.7.4.8). Catalysed by guanylate kinase: CLM74_17230.
* CMP => Cytosine. CMP + H2O <=> Cytosine + D-Ribose 5-phosphate (R00510, EC 3.2.2.10). Catalysed by pyrimidine/purine-5'-nucleotide nucleosidase: CLM74_07805.
* Cytosine => Uracil. Cytosine + H2O <=> Uracil + Ammonia (R00974, EC 3.5.4.1). Catalysed by cytosine/creatinine deaminase: CLM74_18200.
* Uracil => UMP. UMP + Diphosphate <=> Uracil + 5-Phospho-alpha-D-ribose 1-diphosphate (R00966, EC 2.4.2.9). Catalysed by uracil phosphoribosyltransferase: CLM74_08770.
* UMP => Uridine. UMP + H2O <=> Uridine + Orthophosphate (R00963, EC 3.1.3.5). Catalysed by 5'-nucleotidase: CLM74_13835; 5'/3'-nucleotidase: CLM74_08295.
* UMP => Uracil. UMP + H2O <=> Uracil + D-Ribose 5-phosphate (R12955, EC 3.2.2.10). Catalysed by pyrimidine/purine-5'-nucleotide nucleosidase: CLM74_07805.
* CMP => Cytidine. CMP + H2O <=> Cytidine + Orthophosphate (R00511, EC 3.1.3.5). Catalysed by 5'-nucleotidase: CLM74_13835; 5'/3'-nucleotidase: CLM74_08295.
* CMP <=> CDP. ATP + CMP <=> ADP + CDP (R00512, EC 2.7.4.25). Catalysed by CMP/dCMP kinase: CLM74_09275.
* dUMP => dUDP. ATP + dUMP <=> ADP + dUDP (R02098, EC 2.7.4.9). Catalysed by dTMP kinase: CLM74_04725.
* dUMP => Deoxyuridine. dUMP + H2O <=> Deoxyuridine + Orthophosphate (R02102, EC 3.1.3.5). Catalysed by 5'-nucleotidase: CLM74_13835; 5'/3'-nucleotidase: CLM74_08295.
* Deoxyuridine => dUMP. ATP + Deoxyuridine <=> ADP + dUMP (R02099, EC 2.7.1.21). Catalysed by thymidine kinase: CLM74_00325.
* dCMP => Deoxycytidine. dCMP + H2O <=> Deoxycytidine + Orthophosphate (R01664, EC 3.1.3.5). Catalysed by 5'-nucleotidase: CLM74_13835; 5'/3'-nucleotidase: CLM74_08295.
* dCMP <=> dCDP. ATP + dCMP <=> ADP + dCDP (R01665, EC 2.7.4.25). Catalysed by CMP/dCMP kinase: CLM74_09275.
* dCTP => dUTP. dCTP + H2O <=> dUTP + Ammonia (R02325, EC 3.5.4.13). Catalysed by dCTP deaminase: CLM74_15210.
* dTMP => Thymidine. dTMP + H2O <=> Thymidine + Orthophosphate (R01569, EC 3.1.3.5). Catalysed by 5'-nucleotidase: CLM74_13835; 5'/3'-nucleotidase: CLM74_08295.
* Thymidine => dTMP. ATP + Thymidine <=> ADP + dTMP (R01567, EC 2.7.1.21). Catalysed by thymidine kinase: CLM74_00325.
* dTMP => Thymine. dTMP + H2O <=> Thymine + 2-Deoxy-D-ribose 1-phosphate (R12956, EC 3.2.2.10). Catalysed by pyrimidine/purine-5'-nucleotide nucleosidase: CLM74_07805.
* dTTP => dTMP. dTTP + H2O <=> dTMP + Diphosphate (R11323, EC 3.6.1.9, 3.6.1.-). Catalysed by nucleoside triphosphate diphosphatase: CLM74_16355; nucleoside triphosphate pyrophosphatase: CLM74_15415.
* Adenosine <=> AMP. ATP + Adenosine <=> ADP + AMP (R00185, EC 2.7.1.20). Catalysed by adenosine kinase: CLM74_18170.
* Adenosine <=> Adenine. Adenosine + Orthophosphate <=> Adenine + alpha-D-Ribose 1-phosphate (R01561, EC 2.4.2.1). Catalysed by purine-nucleoside/S-methyl-5'-thioadenosine phosphorylase / adenosine deaminase: CLM74_16765.
* Xanthine => Xanthosine 5'-phosphate. Xanthosine 5'-phosphate + Diphosphate <=> Xanthine + 5-Phospho-alpha-D-ribose 1-diphosphate (R02142, EC 2.4.2.8). Catalysed by hypoxanthine phosphoribosyltransferase: CLM74_15745.
* Xanthosine 5'-phosphate => Xanthosine. Xanthosine 5'-phosphate + H2O <=> Xanthosine + Orthophosphate (R02719, EC 3.1.3.5). Catalysed by 5'-nucleotidase: CLM74_13835; 5'/3'-nucleotidase: CLM74_08295.
* ATP => AMP. ATP + H2O <=> AMP + Diphosphate (R00087, EC 3.6.1.9). Catalysed by nucleoside triphosphate diphosphatase: CLM74_16355.
* GTP => GMP. GTP + H2O <=> GMP + Diphosphate (R00426, EC 3.6.1.9). Catalysed by nucleoside triphosphate diphosphatase: CLM74_16355.
* UTP => UMP. UTP + H2O <=> UMP + Diphosphate (R00662, EC 3.6.1.9, 3.6.1.-). Catalysed by nucleoside triphosphate diphosphatase: CLM74_16355; nucleoside triphosphate pyrophosphatase: CLM74_15415; UTP pyrophosphatase: CLM74_15655.
* CTP => CMP. CTP + H2O <=> CMP + Diphosphate (R00515, EC 3.6.1.9, 3.6.1.-). Catalysed by nucleoside triphosphate diphosphatase: CLM74_16355; nucleoside triphosphate pyrophosphatase: CLM74_15415.
* XTP => Xanthosine 5'-phosphate. XTP + H2O <=> Xanthosine 5'-phosphate + Diphosphate (R02720, EC 3.6.1.66). Catalysed by XTP/dITP diphosphohydrolase: rdgB (CLM74_17250).
* dIDP <=> dITP. ATP + dIDP <=> ADP + dITP (R03530, EC 2.7.4.6). Catalysed by nucleoside-diphosphate kinase: CLM74_09330.
* dITP => 2'-Deoxyinosine 5'-phosphate. dITP + H2O <=> 2'-Deoxyinosine 5'-phosphate + Diphosphate (R03531, EC 3.6.1.66). Catalysed by XTP/dITP diphosphohydrolase: rdgB.
* 2'-Deoxyinosine 5'-phosphate => Deoxyinosine. 2'-Deoxyinosine 5'-phosphate + H2O <=> Deoxyinosine + Orthophosphate (R12958, EC 3.1.3.5). Catalysed by 5'-nucleotidase: CLM74_13835; 5'/3'-nucleotidase: CLM74_08295.
* IDP <=> ITP. ATP + IDP <=> ADP + ITP (R00722, EC 2.7.4.6). Catalysed by nucleoside-diphosphate kinase: CLM74_09330.
* dAMP <=> dADP. ATP + dAMP <=> ADP + dADP (R01547, EC 2.7.4.3). Catalysed by adenylate kinase: CLM74_17395.
* dAMP => Deoxyadenosine. dAMP + H2O <=> Deoxyadenosine + Orthophosphate (R02088, EC 3.1.3.5). Catalysed by 5'-nucleotidase: CLM74_13835; 5'/3'-nucleotidase: CLM74_08295.

## Modules complete in this genome
* Adenine ribonucleotide biosynthesis, IMP => ADP,ATP (M00049)
* Guanine ribonucleotide biosynthesis, IMP => GDP,GTP (M00050)
* Pyrimidine ribonucleotide biosynthesis, UMP => UDP/UTP,CDP/CTP (M00052)
* Deoxyribonucleotide biosynthesis, ADP/GDP/CDP/UDP => dATP/dGTP/dCTP/dUTP (M00053)
* Pyrimidine deoxyribonucleotide biosynthesis, UDP => dTTP (M00938)
* Adenine ribonucleotide degradation, AMP => Urate (M00958)
